One subsystem of blankName (saracardoso/Metabolic_Models), a genome-scale metabolic model of Homo sapiens: 38 reactions and 31 genes.

- H2O + 2 NAD+ + UDP-glucose → 3 H+ + 2 NADH + UDP-glucuronate in the cytosol. MAR04122 (EC 1.1.1.22), encoded by UGDH. PMID 9737970, 9850599. KEGG R00286; MetaNetX MNXR105063.
- H2O + trehalose → 2 glucose in the extracellular. MAR04837 (EC 3.2.1.28), encoded by TREH or PGGHG. PMID 5125320, 8222277, 8773341, 9427547. KEGG R00010; MetaNetX MNXR95163. Closed in the default model.
- UDP-glucose → H+ + UDP + glycogen in the cytosol. MAR09727 (EC 2.4.1.11), encoded by GYS1 or GYS2 or PPP1R3C or PPP1R3B.
- H2O + maltodecaose → fructose + maltononaose in the cytosol. MAR08568 (EC 3.2.1.1), encoded by LYZL1 or AMY1B or AMY1C or AMY1A or AMY2B or AMY2A. MetaNetX MNXR103496. Closed in the default model.
- 2 H2O + maltononaose → 2 fructose + maltoheptaose in the cytosol. MAR08570 (EC 3.2.1.1), encoded by LYZL1 or AMY1B or AMY1C or AMY1A or AMY2B or AMY2A. MetaNetX MNXR158862. Closed in the default model.
- H2O + maltoheptaose → fructose + maltohexaose in the cytosol. MAR08572 (EC 3.2.1.1), encoded by LYZL1 or AMY1B or AMY1C or AMY1A or AMY2B or AMY2A. MetaNetX MNXR103495. Closed in the default model.
- H2O + maltohexaose → fructose + maltopentaose in the cytosol. MAR08574 (EC 3.2.1.1), encoded by LYZL1 or AMY1B or AMY1C or AMY1A or AMY2B or AMY2A. MetaNetX MNXR103491. Closed in the default model.
- H2O + maltopentaose → fructose + maltotetraose in the cytosol. MAR08576 (EC 3.2.1.1), encoded by LYZL1 or AMY1B or AMY1C or AMY1A or AMY2B or AMY2A. MetaNetX MNXR103488. Closed in the default model.
- H2O + maltotetraose → fructose + maltotriose in the cytosol. MAR08578 (EC 3.2.1.1), encoded by LYZL1 or AMY1B or AMY1C or AMY1A or AMY2B or AMY2A. MetaNetX MNXR103479.
- H2O + maltotriose → glucose + maltose in the cytosol. MAR08591 (EC 3.2.1.20), encoded by GANC or MGAM. MetaNetX MNXR101619.
- H2O + maltose → 2 fructose in the cytosol. MAR08582 (EC 3.2.1.1), encoded by LYZL1 or AMY1B or AMY1C or AMY1A or AMY2B or AMY2A. Closed in the default model.
- H2O + maltose → 2 glucose in the cytosol. MAR08587 (EC 3.2.1.20), encoded by GANC or MGAM. KEGG R00028; MetaNetX MNXR101350. Closed in the default model.
- H2O + maltotriose → fructose + maltose in the cytosol. MAR08580 (EC 3.2.1.1), encoded by LYZL1 or AMY1B or AMY1C or AMY1A or AMY2B or AMY2A. Closed in the default model.
- H2O + maltodecaose → glucose + maltononaose in the extracellular. MAR08569 (EC 3.2.1.1), encoded by LYZL1 or AMY1B or AMY1C or AMY1A or AMY2B or AMY2A. MetaNetX MNXR103497. Closed in the default model.
- 2 H2O + maltononaose → 2 glucose + maltoheptaose in the extracellular. MAR08571 (EC 3.2.1.1), encoded by LYZL1 or AMY1B or AMY1C or AMY1A or AMY2B or AMY2A. MetaNetX MNXR158863. Closed in the default model.
- H2O + maltoheptaose → glucose + maltohexaose in the extracellular. MAR08573 (EC 3.2.1.1), encoded by LYZL1 or AMY1B or AMY1C or AMY1A or AMY2B or AMY2A. MetaNetX MNXR145626. Closed in the default model.
- H2O + maltohexaose → glucose + maltopentaose in the extracellular. MAR08575 (EC 3.2.1.1), encoded by LYZL1 or AMY1B or AMY1C or AMY1A or AMY2B or AMY2A. MetaNetX MNXR101622. Closed in the default model.
- H2O + maltopentaose → glucose + maltotetraose in the extracellular. MAR08577 (EC 3.2.1.1), encoded by LYZL1 or AMY1B or AMY1C or AMY1A or AMY2B or AMY2A. MetaNetX MNXR101621. Closed in the default model.
- H2O + maltotetraose → glucose + maltotriose in the extracellular. MAR08579 (EC 3.2.1.1), encoded by LYZL1 or AMY1B or AMY1C or AMY1A or AMY2B or AMY2A. MetaNetX MNXR101620. Closed in the default model.
- H2O + maltotriose → glucose + maltose in the extracellular. MAR08581 (EC 3.2.1.1), encoded by LYZL1 or AMY1B or AMY1C or AMY1A or AMY2B or AMY2A. Closed in the default model.
- H2O + maltose → 2 glucose in the extracellular. MAR03989 (EC 3.2.1.20), encoded by CAPN3 or GAA or GANC or MGAM. PMID 1885588, 2141837, 3128290, 6362728, 7358666. KEGG R00028; MetaNetX MNXR101350.
- H2O + maltotriose → glucose + maltose in the lysosome. MAR08592 (EC 3.2.1.20), encoded by GAA. MetaNetX MNXR101619. Closed in the default model.
- H2O + maltose → 2 glucose in the lysosome. MAR08589 (EC 3.2.1.20), encoded by GAA. KEGG R00028; MetaNetX MNXR101350. Closed in the default model.
- 8 H2O + starch structure 1 → 8 glucose + starch structure 2 in the extracellular. MAR08583 (EC 3.2.1.3), encoded by MGAM. KEGG R01790; MetaNetX MNXR107171, MNXR95832. Closed in the default model.
- H2O + starch structure 2 → glucose + maltose in the extracellular. MAR08584 (EC 3.2.1.10), encoded by SI. MetaNetX MNXR102084. Closed in the default model.
- 8 H2O + glycogenin G4G7 → 8 glucose + Glycogen, Structure 4 (Glycogenin-1,6-{2[1,4-Glc], [1,4-Glc]}) in the extracellular. Alpha-Amylase, Extracellular (Glygn2 -> Glygn4) (EC 3.2.1.1), encoded by (SLC7A9 and SLC3A1) or SLC3A2 or AMY1B or AMY1C or AMY1A or AMY2B or AMY2A. MetaNetX MNXR95833. Closed in the default model.
- H2O + Glycogen, Structure 4 (Glycogenin-1,6-{2[1,4-Glc], [1,4-Glc]}) → glucose + Glycogen, Structure 5 (Glycogenin-2[1,4-Glc]) in the extracellular. Oligo-1, 6-Glucosidase (Glygn4 -> Glygn5), Extracellular (EC 3.2.1.10), encoded by SI. MetaNetX MNXR102083. Closed in the default model.
- H2O + trehalose → 2 glucose in the cytosol. Alpha, Alpha-Trehalase (EC 3.2.1.28), encoded by TREH or PGGHG. MetaNetX MNXR95163. Closed in the default model.
- H2O + UDP-glucose → 2 H+ + UMP + glucose-1-phosphate in the extracellular. UDPglucose Pyrophosphohydrolase (EC 3.6.1.45), encoded by ENPP3 or ENPP1. PMID 11579996, 11946484, 12429023, 12846830, 1315502, 2822037, 2848456, 3001038, 4403504, 7532398, 7860751, 8001561. MetaNetX MNXR105070.
- glycogenin + 8 UDP-glucose → glycogenin G8 + 8 H+ + 8 UDP in the cytosol. MAR05395 (EC 2.4.1.186), encoded by GYG2 or GYG1. PMID 12133002, 4475632, 5810070. KEGG R03681.
- glycogenin G8 + 3 UDP-glucose → glycogenin G11 + 3 H+ + 3 UDP in the cytosol. MAR05396 (EC 2.4.1.11), encoded by GYG2 or GYS1 or GYS2 or GYG1. PMID 12133002, 4475632, 5810070. MetaNetX MNXR100244.
- glycogenin G11 → glycogenin G4G7 in the cytosol. MAR05397 (EC 2.4.1.18), encoded by GBE1. PMID 12133002, 4475632, 5810070. MetaNetX MNXR100154.
- glycogenin G4G7 + 3 Pi → 3 glucose-1-phosphate + glycogenin G4G4 in the cytosol. MAR05398 (EC 2.4.1.1), encoded by PYGM or PYGL or PYGB. PMID 12133002, 4475632, 5810070. MetaNetX MNXR100265.
- 1,3-bisphospho-D-glycerate + glucose-1-phosphate → 3-phospho-D-glycerate + glucose-1,6-bisphosphate in the cytosol. MAR08585 (EC 2.7.1.106), encoded by PGM2L1. Rhea 16770, 16769; KEGG R01660; MetaNetX MNXR107111.
- glycogenin G4G4 → glycogenin G7G1 in the cytosol. MAR05399 (EC 2.4.1.25), encoded by AGL. PMID 12133002, 4475632, 5810070. MetaNetX MNXR105467. Closed in the default model.
- glycogenin G7G1 + H2O → glucose + glycogenin G7 in the cytosol. MAR05400 (EC 3.2.1.33), encoded by AGL. PMID 12133002, 4475632, 5810070. MetaNetX MNXR105468. Closed in the default model.
- glycogenin G7 + 7 Pi → 7 glucose-1-phosphate + glycogenin in the cytosol. MAR05401 (EC 2.4.1.1), encoded by PYGM or PYGL or PYGB. PMID 12133002, 4475632, 5810070.
- glycogenin G4G4 + H2O → glucose + glycogenin G7 in the cytosol. Glycogen Debranching Enzyme (EC 3.2.1.33), encoded by AGL. PMID 1374391. MetaNetX MNXR100242.

Subsystem: Starch and sucrose metabolism